One subsystem of AGORA2 Escherichia coli MP021552 8, a genome-scale metabolic model of Escherichia coli MP021552 8, version 2.01: 19 reactions and 13 genes.

- L-alanine + H+ + Pimeloyl-CoA <-> 8-Amino-7-oxononanoate + CO2 + CoA in the cytosol. 8-amino-7-oxononanoate synthase (EC 2.3.1.47), no gene assigned. MetaNetX MNXR733.
- 8-Amino-7-oxononanoate + S-Adenosyl-L-methionine <-> S-Adenosyl-4-methylthio-2-oxobutanoate + 7,8-Diaminononanoate in the cytosol. adenosylmethionine-8-amino-7-oxononanoate transaminase (EC 2.6.1.62), encoded by 1116133.3.907.peg. MetaNetX MNXR700.
- ATP + CO2 + 7,8-Diaminononanoate -> ADP + Dethiobiotin + 3 H+ + phosphate in the cytosol. dethiobiotin synthase (EC 6.3.3.3), encoded by 1116133.3.1871.peg or 1116133.3.911.peg. MetaNetX MNXR1455.
- S-Adenosyl-L-methionine + Dethiobiotin + Sulfur -> Biotin + 5-Deoxyadenosine + H+ + L-methionine in the cytosol. Biotin synthase (EC 2.8.1.6), encoded by 1116133.3.908.peg. MetaNetX MNXR81823.
- Biotin amide + H2O <-> Biotin + Ammonium in the cytosol. Biotin-amide amidohydrolase, encoded by WP_001295506.1 or ECMP0215528_RS22430.
- d-biotin d-sulfoxide + H+ + NADH -> Biotin + H2O + NAD+ in the cytosol. Biotin sulfoxide reductase (EC 1.-.-.-), encoded by ECMP0215528_RS20045 or WP_000024005.1. MetaNetX MNXR26767.
- d-biotin d-sulfoxide + H+ + NADPH -> Biotin + H2O + NADP+ in the cytosol. Biotin sulfoxide reductase (EC 1.-.-.-), encoded by ECMP0215528_RS20045 or WP_000024005.1. MetaNetX MNXR26768.
- Holocarboxylase (biotin covalent bound to Lys residue of apoC) + ATP + Bicarbonate -> ADP + Carboxybiotin-carboxyl-carrier protein + H+ + phosphate in the cytosol. biotin-carboxyl-carrier-protein:carbon-dioxide ligase (ADP-forming), encoded by (ECMP0215528_RS18405 and ECMP0215528_RS22525 and ECMP0215528_RS18400 and unknown gene) or WP_000815573.1.
- Biocytin + H2O -> Biotin + L-lysine in the cytosol. Biotinidase (Biotin) (EC 3.5.1.12), encoded by WP_001295506.1 or ECMP0215528_RS22430. MetaNetX MNXR96331.
- S-Adenosyl-L-methionine + Malonyl-CoA -> S-Adenosyl-L-homocysteine + Malonyl-CoA methyl ester in the cytosol. Malonyl-CoA methyltransferase BioC (EC 2.1.1.197), no gene assigned.
- H+ + Malonyl-[acyl-carrier protein] + Malonyl-CoA methyl ester -> 3-ketoglutaryl-ACP methyl ester + CO2 + CoA in the cytosol. Malonyl-CoA condensation catalyzed by FabH, no gene assigned.
- 3-ketoglutaryl-ACP methyl ester + H+ + NADPH -> 3-hydroxyglutaryl-ACP methyl ester + NADP+ in the cytosol. 3-ketoacyl-ACP-reductase (FabG), no gene assigned.
- 3-hydroxyglutaryl-ACP methyl ester -> Enoylglutaryl-ACP methyl ester + H2O in the cytosol. 3-hydroxyacyl-ACP-dehydratase (FabZ), no gene assigned.
- Enoylglutaryl-ACP methyl ester + H+ + NADPH -> Glutaryl-ACP methyl ester + NADP+ in the cytosol. Enoyl-ACP-reductase (FabI), no gene assigned.
- Glutaryl-ACP methyl ester + H+ + Malonyl-[acyl-carrier protein] -> 3-ketopimeloyl-ACP methyl ester + acyl carrier protein + CO2 in the cytosol. Glutaryl-ACP condensation catalyzed by FabB or FabF, no gene assigned.
- 3-ketopimeloyl-ACP methyl ester + H+ + NADPH -> 3-hydroxypimeloyl-ACP methyl ester + NADP+ in the cytosol. 3-ketoacyl-ACP-reductase (FabG), no gene assigned.
- 3-hydroxypimeloyl-ACP methyl ester -> Enoylpimeloyl-ACP methyl ester + H2O in the cytosol. 3-hydroxyacyl-ACP-dehydratase (FabZ), no gene assigned.
- Enoylpimeloyl-ACP methyl ester + H+ + NADPH -> NADP+ + Pimeloyl-ACP methyl ester in the cytosol. Enoyl-ACP-reductase (FabI), no gene assigned.
- H2O + Pimeloyl-ACP methyl ester -> H+ + methanol + Pimeloyl-ACP in the cytosol. Cleavage of ester from pimeloyl-ACP methyl ester (BioH) (EC 3.1.1.85), encoded by 1116133.3.3882_4.peg.

Genes: 1116133.3.907.peg, WP_001295506.1, ECMP0215528_RS22430, ECMP0215528_RS20045, WP_000024005.1, ECMP0215528_RS18405, ECMP0215528_RS22525, ECMP0215528_RS18400, WP_000815573.1, 1116133.3.908.peg, 1116133.3.1871.peg, 1116133.3.911.peg, 1116133.3.3882_4.peg

Subsystem: Biotin metabolism